One subsystem of SRR9220580.asm1 (Gibbons-Lab/2021_microbiome_course_data), a genome-scale metabolic model of an organism or community that the file does not name: 3 reactions and 5 genes.
The model file names no subsystems; reactions are grouped by the subsystem or pathway that their identifiers have in BiGG, VMH, KEGG or MetaCyc, so a group may be only a fragment of its pathway.

1. D Galactosamine transport via PEPPyr  periplasm
   D Galactosamine C6H13NO5 [periplasm] + Phosphoenolpyruvate [cytosol] => D Galactosamine 6 phosphate C6H14NO8P [cytosol] + Pyruvate [cytosol]
   Genes: k141_21_246 and k141_21_251 and k141_21_252

2. N Acetyl D Galactosamine 6 phosphate isomerase, EC 5.3.1.-
   D Galactosamine 6 phosphate C6H14NO8P + H2O => Ammonium + D-Tagatose 6-phosphate  (cytosol)
   Genes: k141_21_253

3. Raffinose hydrolase, EC 3.2.1.26
   H2O + Raffinose => D-Fructose + Melibiose  (periplasm)
   Genes: k141_639_202

Subsystem: Alternate Carbon source